DoH1_transposed_filled_constrained (YahyaFarooqi/AntiGEM): Cell wall
Organism: Bacillus subtilis subsp. subtilis str. 168
9 reactions and 13 genes.
The model file names no subsystems; reactions are grouped by the subsystem or pathway that their identifiers have in BiGG, VMH, KEGG or MetaCyc, so a group may be only a fragment of its pathway.

1. Lipoteichoic acid synthesis  n24   linked  N acetylglucosamine substituted
   2400 CMP + 4800 H+ + Lipoteichoic acid n24 linked N acetyl D glucosamine + 2400 UDP -> 2400 CDPglycerol + Diglucosyl 1 2 diacylglycerol + 2400 UDP-N-acetyl-D-glucosamine  (cytosol)

2. Lipoteichoic acid synthesis  n24   linked  glucose substituted
   2400 CDPglycerol + Diglucosyl 1 2 diacylglycerol + 2400 UDPglucose -> 2400 CMP + 4800 H+ + Lipoteichoic acid n24 linked glucose substituted + 2400 UDP  (cytosol)

3. Glycerol teichoic acid  n45   unlinked  D ala substituted
   45 D-Alanine + 45 ATP + 45 CDPglycerol + 45 H2O + UDP-N-acetyl-D-glucosamine + UDP-N-acetyl-D-mannosamine <-> 45 AMP + 45 CMP + Glycerol teichoic acid n45 unlinked D ala substituted + 91 H+ + 45 Diphosphate + UDP + UMP  (cytosol)
   Genes: dltA and dltB and dltC and dltD and tagA and tagB and tagF and tagG and tagH and tagO

4. Glycerol teichoic acid  n45   unlinked  unsubstituted
   45 CMP + Glycerol teichoic acid n45 unlinked unsubstituted + 46 H+ + UDP + UMP -> 45 CDPglycerol + UDP-N-acetyl-D-glucosamine + UDP-N-acetyl-D-mannosamine  (cytosol)
   Genes: tagA and tagB and tagF and tagG and tagH and tagO

5. Glycerol teichoic acid  n45   unlinked  glucose substituted
   45 CMP + Glycerol teichoic acid n45 unlinked glucose substituted + 91 H+ + 46 UDP + UMP -> 45 CDPglycerol + H2O + UDP-N-acetyl-D-glucosamine + UDP-N-acetyl-D-mannosamine + 45 UDPglucose  (cytosol)
   Genes: tagA and tagB and tagE and tagF and tagG and tagH and tagO

6. Minor teichoic acid synthesis  n30
   30 H2O + 30 UDP N acetyl D galactosamine + 30 UDPglucose -> 60 H+ + Minor teichoic acid acetylgalactosamine glucose phosphate n30 + 30 UDP + 30 UMP  (cytosol)
   Genes: ggaA and ggaB

7. Lipoteichoic acid synthesis  n24   linked  unsubstituted
   2400 CMP + 2400 H+ + Lipoteichoic acid n24 linked unsubstituted -> 2400 CDPglycerol + Diglucosyl 1 2 diacylglycerol  (cytosol)

8. Lipoteichoic acid synthesis  n24   unliked  D alanine substituted
   2400 AMP + 2400 CMP + 4800 H+ + Lipoteichoic acid n24 linked D alanine substituted + 2400 Diphosphate -> 2400 D-Alanine + 2400 ATP + 2400 CDPglycerol + Diglucosyl 1 2 diacylglycerol + 2400 H2O  (cytosol)
   Genes: dltA and dltB and dltC and dltD

9. Peptidoglycan subunit synthesis
   H+ + Peptidoglycan subunit of Bacillus subtilis + Undecaprenyl diphosphate -> Undecaprenyl-diphospho-N-acetylmuramoyl-(N-acetylglucosamine)-L-ala-D-glu-meso-2,6-diaminopimeloyl-D-ala-D-ala  (cytosol)

Genes: dltA, dltB, dltC, dltD, tagA, tagB, tagF, tagG, tagH, tagO, ggaA, ggaB, tagE